ecoli_k12-draft (kshitijtandon/fisabio-gapseq-workshop): gluconeogenesis I
Organism: an organism or community that the file does not name
23 reactions and 18 genes.

reaction | equation | compartment | EC | gene rule | PMID
(S)-malate:NAD+ oxidoreductase (decarboxylating) | NAD + L-Malate => CO2 + Pyruvate + NADH | cytosol | 1.1.1.38 | NP_415996.2 | -
ATP:pyruvate,water phosphotransferase | H2O + Pyruvate + ATP => Phosphate + 3 H+ + AMP + Phosphoenolpyruvate | cytosol | 2.7.9.2 | NP_416217.1 | -
ATP:oxaloacetate carboxy-lyase (transphosphorylating;phosphoenolpyruvate-forming) | ATP + Oxaloacetate <=> CO2 + ADP + Phosphoenolpyruvate | cytosol | 4.1.1.49 | NP_417862.1 | -
2-phospho-D-glycerate hydro-lyase (phosphoenolpyruvate-forming) | 2-Phospho-D-glycerate <=> H2O + Phosphoenolpyruvate | cytosol | 4.2.1.11 | NP_417259.1 | -
(S)-Malate:NADP+ oxidoreductase(oxaloacetate-decarboxylating) | NADP + L-Malate => CO2 + Pyruvate + NADPH | cytosol | 1.1.1.40 | NP_416958.1 | -
(S)-malate:NAD+ oxidoreductase | NAD + L-Malate <=> H+ + NADH + Oxaloacetate | cytosol | 1.1.1.37 | NP_417703.1 | -
oxaloacetate carboxy-lyase (pyruvate-forming) | H+ + Oxaloacetate => CO2 + Pyruvate | cytosol | 1.1.1.38 | NP_416364.1 or NP_415996.2 or NP_416958.1 | -
D-Fructose-1,6-bisphosphate 1-phosphohydrolase | H2O + D-fructose-1,6-bisphosphate => Phosphate + D-fructose-6-phosphate | cytosol | 3.1.3.11 | NP_417405.1 or NP_418360.1 or NP_418653.1 | -
D-glucose-6-phosphate aldose-ketose-isomerase | D-glucose-6-phosphate <=> D-fructose-6-phosphate | cytosol | 5.3.1.9 | NP_418449.1 | -
beta-D-Glucose 6-phosphate ketol-isomerase | beta-D-Glucose 6-phosphate <=> D-fructose-6-phosphate | cytosol | 5.3.1.9 | NP_418449.1 | -
D-fructose-1,6-bisphosphate D-glyceraldehyde-3-phosphate-lyase (glycerone-phosphate-forming) | D-fructose-1,6-bisphosphate <=> Glycerone-phosphate + Glyceraldehyde3-phosphate | cytosol | 4.1.2.13, 4.1.2.7 | NP_416600.4 | -
D-glyceraldehyde-3-phosphate aldose-ketose-isomerase | Glyceraldehyde3-phosphate <=> Glycerone-phosphate | cytosol | 5.3.1.1 | NP_418354.1 | -
Sedoheptulose 1,7-bisphosphate D-glyceraldehyde-3-phosphate-lyase | Sedoheptulose 1,7-bisphosphate <=> Glycerone-phosphate + D-Erythrose4-phosphate | cytosol | 4.1.2.13, 4.1.2.7 | NP_416600.4 | -
D-Fructose 1-phosphate D-glyceraldehyde-3-phosphate-lyase | D-fructose-1-phosphate <=> Glycerone-phosphate + D-Glyceraldehyde | cytosol | 4.1.2.13, 4.1.2.7 | NP_416600.4 | -
beta-D-fructose-1,6-bisphosphate D-glyceraldehyde-3-phosphate-lyase (glycerone-phosphate-forming) | 1,6-di-O-phosphonato-beta-D-fructofuranose <=> Glycerone-phosphate + Glyceraldehyde3-phosphate | cytosol | 4.1.2.13, 4.1.2.7 | NP_416600.4 | -
D-Glyceraldehyde-3-phosphate:NAD+ oxidoreductase(phosphorylating) | Phosphate + NAD + Glyceraldehyde3-phosphate <=> H+ + NADH + 1,3-Bisphospho-D-glycerate | cytosol | 1.2.1.12 | NP_416293.1 or NP_417402.1 | -
ATP:3-phospho-D-glycerate 1-phosphotransferase | ATP + 3-Phosphoglycerate <=> ADP + 1,3-Bisphospho-D-glycerate | cytosol | 2.7.2.3 | NP_417401.1 | -
2-Phospho-D-glycerate 2,3-phosphomutase | 2-Phospho-D-glycerate <=> 3-Phosphoglycerate | cytosol | 5.4.2.12 | NP_415276.1 or NP_418069.1 | -
alpha-D-Glucose 6-phosphate ketol-isomerase | D-glucose-6-phosphate <=> beta-D-Glucose 6-phosphate | cytosol | 5.3.1.9 | NP_418449.1 | -
3-Phospho-D-erythronate hydro-lyase | 3-Phospho-D-erythronate <=> H2O + Phosphoenol-4-deoxy-3-tetrulosonate | cytosol | 4.2.1.11 | NP_417259.1 | -
alpha-D-Glucose 6-phosphate ketol-isomerase | 6-O-phosphonato-alpha-D-glucopyranose <=> 6-O-phosphonato-beta-D-fructofuranose | cytosol | 5.3.1.9 | NP_418449.1 | -
beta-D-Fructose 1,6-bisphosphate 1-phosphohydrolase | H2O + 1,6-di-O-phosphonato-beta-D-fructofuranose => Phosphate + 6-O-phosphonato-beta-D-fructofuranose | cytosol | 3.1.3.11 | NP_417405.1 or NP_418360.1 or NP_418653.1 | -
Fructose-bisphosphatase | H2O + 1,6-di-O-phosphonato-beta-D-fructofuranose => Phosphate + D-fructose-6-phosphate | cytosol | 3.1.3.11 | NP_417405.1 or NP_418360.1 or NP_418653.1 | -

Genes: NP_416217.1, NP_415996.2, NP_416958.1, NP_416364.1, NP_417862.1, NP_417703.1, NP_417259.1, NP_417405.1, NP_418360.1, NP_418653.1, NP_418449.1, NP_418354.1, NP_416293.1, NP_417402.1, NP_416600.4, NP_417401.1, NP_415276.1, NP_418069.1